One subsystem of carve_gram_Btheta (inestm28/BioinformaticsDissertation2022), a genome-scale metabolic model of an organism or community that the file does not name: 4 reactions and 6 genes.
The model file names no subsystems; reactions are grouped by the subsystem or pathway that their identifiers have in BiGG, VMH, KEGG or MetaCyc, so a group may be only a fragment of its pathway.

- (S)-2-Acetolactate + H+ + 0.5 O2 => CO2 + Diacetyl + H2O in the cytosol. Oxidative decarboxylation of acetolacate chemical, no gene assigned.
- 2 H+ [periplasm] + Menaquinone 8 [cytosol] + Succinate [cytosol] => Fumarate [cytosol] + 2 H+ [cytosol] + Menaquinol 8 [cytosol]. Fumarate reductase / succinate dehydrogenase (irreversible) (periplasmic, membrane potential dissipating), encoded by WP_008761731.1 and WP_008761732.1 and WP_008761733.1. MetaNetX MNXR99638.
- Myo-Inositol + NAD+ => 2-Inosose + H+ + NADH in the cytosol. Inositol 2-dehydrogenase (EC 1.1.1.18), encoded by WP_008767112.1 or WP_008767660.1. Rhea 16949, 16950; KEGG R01183; MetaNetX MNXR100842.
- ATP + Phosphate + Pyruvate => AMP + H+ + Phosphoenolpyruvate + Diphosphate in the cytosol. Pyruvate,phosphate dikinase. (EC 2.7.9.1), encoded by WP_008765523.1. Rhea 10756, 10757; KEGG R00206; MetaNetX MNXR103107.

Subsystem: Central Metabolism